Pathway: Metabolic pathways - Virgibacillus salarius (part 1 of 3)
KEGG pathway vss01100
Organism: Virgibacillus salarius (Prokaryotes > Bacteria > Bacilli > Virgibacillus)
Derived from the reference map by orthology, which does not show that the pathway is active here.
Only part of this genome's gene assignments is listed here.
Class: Pathway map

## PreQ1 biosynthesis, GTP => 7-Aminomethyl-7-deazaguanine (module M00988, complete in this genome)
1. GTP <=> Formamidopyrimidine nucleoside triphosphate. GTP + H2O <=> Formamidopyrimidine nucleoside triphosphate (R00428, EC 3.5.4.16). Catalysed by GTP cyclohydrolase IB: folE2 (PD280_16775).
2. Formamidopyrimidine nucleoside triphosphate <=> 2,5-Diaminopyrimidine nucleoside triphosphate. Formamidopyrimidine nucleoside triphosphate + H2O <=> 2,5-Diaminopyrimidine nucleoside triphosphate + Formate (R05046, EC 3.5.4.16). Catalysed by GTP cyclohydrolase IB: folE2.
3. 2,5-Diaminopyrimidine nucleoside triphosphate <=> 2,5-Diamino-6-(5'-triphosphoryl-3',4'-trihydroxy-2'-oxopentyl)-amino-4-oxopyrimidine (R05048, EC 3.5.4.16). Catalysed by GTP cyclohydrolase IB: folE2.
4. 2,5-Diamino-6-(5'-triphosphoryl-3',4'-trihydroxy-2'-oxopentyl)-amino-4-oxopyrimidine <=> 7,8-Dihydroneopterin 3'-triphosphate. 7,8-Dihydroneopterin 3'-triphosphate + H2O <=> 2,5-Diamino-6-(5'-triphosphoryl-3',4'-trihydroxy-2'-oxopentyl)-amino-4-oxopyrimidine (R04639, EC 3.5.4.16). Catalysed by GTP cyclohydrolase IB: folE2.
5. 7,8-Dihydroneopterin 3'-triphosphate <=> 6-Carboxy-5,6,7,8-tetrahydropterin. 7,8-Dihydroneopterin 3'-triphosphate + H2O <=> 6-Carboxy-5,6,7,8-tetrahydropterin + Acetaldehyde + Triphosphate (R09959, EC 4.1.2.50). Catalysed by 6-pyruvoyltetrahydropterin/6-carboxytetrahydropterin synthase: queD (PD280_19900).
6. 6-Carboxy-5,6,7,8-tetrahydropterin <=> 7-Carboxy-7-carbaguanine. 6-Carboxy-5,6,7,8-tetrahydropterin <=> 7-Carboxy-7-carbaguanine + Ammonia (R10002, EC 4.3.99.3). Catalysed by 7-carboxy-7-deazaguanine synthase: queE (PD280_19895).
7. 7-Carboxy-7-carbaguanine <=> 7-Cyano-7-carbaguanine. 2 ATP + Ammonia + 7-Carboxy-7-carbaguanine <=> 2 AMP + 2 Diphosphate + 7-Cyano-7-carbaguanine (R09978, EC 6.3.4.20). Catalysed by 7-cyano-7-deazaguanine synthase: queC (PD280_19905).
8. 7-Cyano-7-carbaguanine <=> 7-Aminomethyl-7-carbaguanine. 7-Aminomethyl-7-carbaguanine + 2 NADP+ <=> 7-Cyano-7-carbaguanine + 2 NADPH + 2 H+ (R07605, EC 1.7.1.13). Catalysed by 7-cyano-7-deazaguanine reductase: queF (PD280_04175).

## Pentose phosphate pathway, non-oxidative phase, fructose-6P => ribose-5P (module M00007, complete in this genome)
1. D-Fructose 6-phosphate + D-Glyceraldehyde 3-phosphate <=> D-Erythrose 4-phosphate + D-Xylulose 5-phosphate (R01067, EC 2.2.1.1). Catalysed by transketolase: tkt (PD280_16875).
2. D-Erythrose 4-phosphate + D-Fructose 6-phosphate <=> Sedoheptulose 7-phosphate + D-Glyceraldehyde 3-phosphate. Sedoheptulose 7-phosphate + D-Glyceraldehyde 3-phosphate <=> D-Erythrose 4-phosphate + D-Fructose 6-phosphate (R08575, EC 2.2.1.2). Catalysed by transaldolase: fsa (PD280_09450).
3. Sedoheptulose 7-phosphate + D-Glyceraldehyde 3-phosphate <=> D-Ribose 5-phosphate + D-Xylulose 5-phosphate (R01641, EC 2.2.1.1). Catalysed by transketolase: tkt.
4. D-Xylulose 5-phosphate <=> D-Ribulose 5-phosphate. D-Ribulose 5-phosphate <=> D-Xylulose 5-phosphate (R01529, EC 5.1.3.1). Catalysed by ribulose-phosphate 3-epimerase: rpe (PD280_18310).
5. D-Ribulose 5-phosphate <=> D-Ribose 5-phosphate. D-Ribose 5-phosphate <=> D-Ribulose 5-phosphate (R01056, EC 5.3.1.6). Catalysed by ribose 5-phosphate isomerase A: rpiA (PD280_08415); ribose 5-phosphate isomerase B: rpiB (PD280_11555).

## Proline metabolism (module M00972, complete in this genome)
1. L-Ornithine <=> L-Glutamate 5-semialdehyde. L-Ornithine + 2-Oxoglutarate <=> L-Glutamate 5-semialdehyde + L-Glutamate (R00667, EC 2.6.1.13). Catalysed by ornithine--oxo-acid transaminase: PD280_20735.
2. L-Glutamate 5-semialdehyde <=> (S)-1-Pyrroline-5-carboxylate. L-Glutamate 5-semialdehyde <=> (S)-1-Pyrroline-5-carboxylate + H2O (R03314). Non-enzymatic.
3. (S)-1-Pyrroline-5-carboxylate <=> L-Proline. L-Proline + NAD+ <=> (S)-1-Pyrroline-5-carboxylate + NADH + H+ (R01248, EC 1.5.1.2). Catalysed by pyrroline-5-carboxylate reductase: proC (PD280_06375). Alternatively: L-Proline + NADP+ <=> (S)-1-Pyrroline-5-carboxylate + NADPH + H+ (R01251, EC 1.5.1.2). Catalysed by pyrroline-5-carboxylate reductase: proC.
4. L-Proline <=> (S)-1-Pyrroline-5-carboxylate. Reaction R01253.

## UDP-GlcNAc biosynthesis, prokaryotes, Fru-6P => UDP-GlcNAc (module M00909, complete in this genome)
1. D-Fructose 6-phosphate <=> D-Glucosamine 6-phosphate. Reaction R00768.
2. D-Glucosamine 6-phosphate <=> alpha-D-Glucosamine 1-phosphate. alpha-D-Glucosamine 1-phosphate <=> D-Glucosamine 6-phosphate (R02060, EC 5.4.2.10). Catalysed by phosphoglucosamine mutase: glmM (PD280_04620).
3. alpha-D-Glucosamine 1-phosphate <=> N-Acetyl-alpha-D-glucosamine 1-phosphate. Acetyl-CoA + alpha-D-Glucosamine 1-phosphate <=> CoA + N-Acetyl-alpha-D-glucosamine 1-phosphate (R05332, EC 2.3.1.157). Catalysed by bifunctional UDP-N-acetylglucosamine pyrophosphorylase / glucosamine-1-phosphate N-acetyltransferase: glmU (PD280_05685).
4. N-Acetyl-alpha-D-glucosamine 1-phosphate <=> UDP-N-acetyl-alpha-D-glucosamine. UTP + N-Acetyl-alpha-D-glucosamine 1-phosphate <=> Diphosphate + UDP-N-acetyl-alpha-D-glucosamine (R00416, EC 2.7.7.23). Catalysed by bifunctional UDP-N-acetylglucosamine pyrophosphorylase / glucosamine-1-phosphate N-acetyltransferase: glmU.

## Cysteine biosynthesis, serine => cysteine (module M00021, complete in this genome)
1. L-Serine <=> O-Acetyl-L-serine. L-Serine + Acetyl-CoA <=> O-Acetyl-L-serine + CoA (R00586, EC 2.3.1.30). Catalysed by serine O-acetyltransferase: cysE (PD280_05395).
2. O-Acetyl-L-serine + Hydrogen sulfide <=> L-Cysteine. O-Acetyl-L-serine + Hydrogen sulfide <=> L-Cysteine + Acetate (R00897, EC 2.5.1.47). Catalysed by cysteine synthase: cysK (PD280_05540).

## Phosphate acetyltransferase-acetate kinase pathway, acetyl-CoA => acetate (module M00579, complete in this genome)
1. Acetyl-CoA <=> Acetyl phosphate. Acetyl-CoA + Orthophosphate <=> CoA + Acetyl phosphate (R00230, EC 2.3.1.8). Catalysed by phosphate acetyltransferase: pta (PD280_09300).
2. Acetyl phosphate <=> Acetate. ATP + Acetate <=> ADP + Acetyl phosphate (R00315, EC 2.7.2.1). Catalysed by acetate kinase: PD280_13870.

## Valine/isoleucine biosynthesis, pyruvate => valine / 2-oxobutanoate => isoleucine (module M00019, partly present)
1. Pyruvate <=> (S)-2-Acetolactate. (S)-2-Acetolactate + CO2 <=> 2 Pyruvate (R00226, EC 2.2.1.6). Catalysed by acetolactate synthase I/III small subunit: ilvN (PD280_11225).
2. (S)-2-Acetolactate <=> 3-Hydroxy-3-methyl-2-oxobutanoic acid (R05071, EC 1.1.1.86). Catalysed by ketol-acid reductoisomerase: ilvC (PD280_11230).
3. 3-Hydroxy-3-methyl-2-oxobutanoic acid => (R)-2,3-Dihydroxy-3-methylbutanoate. (R)-2,3-Dihydroxy-3-methylbutanoate + NADP+ <=> 3-Hydroxy-3-methyl-2-oxobutanoic acid + NADPH + H+ (R04440, EC 1.1.1.86). Catalysed by ketol-acid reductoisomerase: ilvC.
* Alternative to steps 2-3: (S)-2-Acetolactate => (R)-2,3-Dihydroxy-3-methylbutanoate. (R)-2,3-Dihydroxy-3-methylbutanoate + NADP+ <=> (S)-2-Acetolactate + NADPH + H+ (R04439, EC 1.1.1.86). Catalysed by ketol-acid reductoisomerase: ilvC.
4. (R)-2,3-Dihydroxy-3-methylbutanoate <=> 3-Methyl-2-oxobutanoic acid. (R)-2,3-Dihydroxy-3-methylbutanoate <=> 3-Methyl-2-oxobutanoic acid + H2O (R04441, EC 4.2.1.9). Catalysed by dihydroxy-acid dehydratase: ilvD (PD280_11215).
5. 3-Methyl-2-oxobutanoic acid <=> L-Valine. Reaction R01214.
6. New starting compound: 2-Oxobutanoate <=> (S)-2-Aceto-2-hydroxybutanoate. Pyruvate + 2-Oxobutanoate <=> (S)-2-Aceto-2-hydroxybutanoate + CO2 (R08648, EC 2.2.1.6). Catalysed by acetolactate synthase I/III small subunit: ilvN.
7. (S)-2-Aceto-2-hydroxybutanoate <=> (R)-3-Hydroxy-3-methyl-2-oxopentanoate (R05069, EC 1.1.1.86). Catalysed by ketol-acid reductoisomerase: ilvC.
8. (R)-3-Hydroxy-3-methyl-2-oxopentanoate => (R)-2,3-Dihydroxy-3-methylpentanoate. (R)-2,3-Dihydroxy-3-methylpentanoate + NADP+ <=> (R)-3-Hydroxy-3-methyl-2-oxopentanoate + NADPH + H+ (R05068, EC 1.1.1.86). Catalysed by ketol-acid reductoisomerase: ilvC.
9. (R)-2,3-Dihydroxy-3-methylpentanoate <=> (S)-3-Methyl-2-oxopentanoic acid. (R)-2,3-Dihydroxy-3-methylpentanoate <=> (S)-3-Methyl-2-oxopentanoic acid + H2O (R05070, EC 4.2.1.9). Catalysed by dihydroxy-acid dehydratase: ilvD.
10. (S)-3-Methyl-2-oxopentanoic acid <=> L-Isoleucine. Reaction R02199.

## Histidine biosynthesis, PRPP => histidine (module M00026, partly present)
1. 5-Phospho-alpha-D-ribose 1-diphosphate <=> 1-(5-Phospho-D-ribosyl)-ATP. 1-(5-Phospho-D-ribosyl)-ATP + Diphosphate <=> ATP + 5-Phospho-alpha-D-ribose 1-diphosphate (R01071, EC 2.4.2.17). Catalysed by ATP phosphoribosyltransferase: hisG (PD280_02690); ATP phosphoribosyltransferase regulatory subunit: PD280_02680.
2. 1-(5-Phospho-D-ribosyl)-ATP <=> Phosphoribosyl-AMP. 1-(5-Phospho-D-ribosyl)-ATP + H2O <=> Phosphoribosyl-AMP + Diphosphate (R04035, EC 3.6.1.31). Catalysed by phosphoribosyl-AMP cyclohydrolase / phosphoribosyl-ATP pyrophosphohydrolase: hisIE (PD280_02720).
3. Phosphoribosyl-AMP <=> 5-(5-Phospho-D-ribosylaminoformimino)-1-(5-phosphoribosyl)-imidazole-4-carboxamide. Phosphoribosyl-AMP + H2O <=> 5-(5-Phospho-D-ribosylaminoformimino)-1-(5-phosphoribosyl)-imidazole-4-carboxamide (R04037, EC 3.5.4.19). Catalysed by phosphoribosyl-AMP cyclohydrolase / phosphoribosyl-ATP pyrophosphohydrolase: hisIE.
4. 5-(5-Phospho-D-ribosylaminoformimino)-1-(5-phosphoribosyl)-imidazole-4-carboxamide <=> N-(5'-Phospho-D-1'-ribulosylformimino)-5-amino-1-(5''-phospho-D-ribosyl)-4-imidazolecarboxamide (R04640, EC 5.3.1.16). Catalysed by phosphoribosylformimino-5-aminoimidazole carboxamide ribotide isomerase: hisA (PD280_02710).
5. N-(5'-Phospho-D-1'-ribulosylformimino)-5-amino-1-(5''-phospho-D-ribosyl)-4-imidazolecarboxamide <=> D-erythro-1-(Imidazol-4-yl)glycerol 3-phosphate. N-(5'-Phospho-D-1'-ribulosylformimino)-5-amino-1-(5''-phospho-D-ribosyl)-4-imidazolecarboxamide + L-Glutamine <=> D-erythro-1-(Imidazol-4-yl)glycerol 3-phosphate + 1-(5'-Phosphoribosyl)-5-amino-4-imidazolecarboxamide + L-Glutamate (R04558, EC 4.3.2.10). Catalysed by imidazole glycerol-phosphate synthase subunit HisH: hisH (PD280_02705).
6. D-erythro-1-(Imidazol-4-yl)glycerol 3-phosphate <=> 3-(Imidazol-4-yl)-2-oxopropyl phosphate. D-erythro-1-(Imidazol-4-yl)glycerol 3-phosphate <=> 3-(Imidazol-4-yl)-2-oxopropyl phosphate + H2O (R03457, EC 4.2.1.19). Catalysed by imidazoleglycerol-phosphate dehydratase: hisB (PD280_02700).
7. 3-(Imidazol-4-yl)-2-oxopropyl phosphate <=> L-Histidinol phosphate. L-Histidinol phosphate + 2-Oxoglutarate <=> 3-(Imidazol-4-yl)-2-oxopropyl phosphate + L-Glutamate (R03243, EC 2.6.1.9). Catalysed by histidinol-phosphate aminotransferase: hisC (PD280_02725).
8. L-Histidinol phosphate <=> L-Histidinol. L-Histidinol phosphate + H2O <=> L-Histidinol + Orthophosphate (R03013, EC 3.1.3.15). Catalysed by histidinol-phosphatase (PHP family): PD280_02675.
9. L-Histidinol <=> L-Histidinal. Reaction R03012.
10. L-Histidinal <=> L-Histidine. Reaction R01163.

## Pentose phosphate pathway (Pentose phosphate cycle) (module M00004, partly present)
1. beta-D-Glucose 6-phosphate <=> D-Glucono-1,5-lactone 6-phosphate. beta-D-Glucose 6-phosphate + NADP+ <=> D-Glucono-1,5-lactone 6-phosphate + NADPH + H+ (R02736, EC 1.1.1.363, 1.1.1.49). Catalysed by glucose-6-phosphate 1-dehydrogenase: zwf (PD280_09775). Alternatively: beta-D-Glucose 6-phosphate + NAD+ <=> D-Glucono-1,5-lactone 6-phosphate + NADH + H+ (R10907, EC 1.1.1.363). Catalysed by glucose-6-phosphate 1-dehydrogenase: zwf.
2. D-Glucono-1,5-lactone 6-phosphate <=> 6-Phospho-D-gluconate. Reaction R02035.
3. 6-Phospho-D-gluconate <=> D-Ribulose 5-phosphate. Reaction R01528 or R10221.
4. D-Ribulose 5-phosphate <=> D-Xylulose 5-phosphate. Reaction R01529 (rpe), as in step 4 of module M00007.
5. From the product of step 3: D-Ribulose 5-phosphate <=> D-Ribose 5-phosphate. Reaction R01056 (rpiA, rpiB), as in step 5 of module M00007.
6. D-Ribose 5-phosphate + D-Xylulose 5-phosphate <=> Sedoheptulose 7-phosphate + D-Glyceraldehyde 3-phosphate. Reaction R01641 (tkt), as in step 3 of module M00007.
7. Sedoheptulose 7-phosphate + D-Glyceraldehyde 3-phosphate <=> D-Erythrose 4-phosphate + D-Fructose 6-phosphate. Reaction R08575 (fsa), as in step 2 of module M00007.
8. D-Erythrose 4-phosphate + D-Xylulose 5-phosphate <=> D-Fructose 6-phosphate + D-Glyceraldehyde 3-phosphate. Reaction R01067 (tkt), as in step 1 of module M00007.
9. D-Fructose 6-phosphate <=> alpha-D-Glucose 6-phosphate. Reaction R13199.
10. alpha-D-Glucose 6-phosphate <=> beta-D-Glucose 6-phosphate. Reaction R02739.

## Reductive pentose phosphate cycle (Calvin cycle) (module M00165, partly present)
1. CO2 + D-Ribulose 1,5-bisphosphate <=> 3-Phospho-D-glycerate. Reaction R00024.
2. 3-Phospho-D-glycerate <=> 3-Phospho-D-glyceroyl phosphate. Reaction R01512.
3. 3-Phospho-D-glyceroyl phosphate <=> D-Glyceraldehyde 3-phosphate. Reaction R01061 or R01063.
4. D-Glyceraldehyde 3-phosphate <=> Glycerone phosphate (R01015, EC 5.3.1.1). Catalysed by triosephosphate isomerase (TIM): tpiA (PD280_12585).
5. D-Glyceraldehyde 3-phosphate + Glycerone phosphate <=> D-Fructose 1,6-bisphosphate. Reaction R01068.
6. D-Fructose 1,6-bisphosphate <=> D-Fructose 6-phosphate. D-Fructose 1,6-bisphosphate + H2O <=> D-Fructose 6-phosphate + Orthophosphate (R00762, EC 3.1.3.11). Catalysed by fructose-1,6-bisphosphatase II: glpX (PD280_09460), glpX (PD280_11560).
7. D-Fructose 6-phosphate + D-Glyceraldehyde 3-phosphate <=> D-Erythrose 4-phosphate + D-Xylulose 5-phosphate. Reaction R01067 (tkt), as in step 1 of module M00007.
8. D-Erythrose 4-phosphate + Glycerone phosphate <=> Sedoheptulose 1,7-bisphosphate. Reaction R01829.
9. From the product of step 7: D-Erythrose 4-phosphate + D-Fructose 6-phosphate <=> Sedoheptulose 7-phosphate + D-Glyceraldehyde 3-phosphate. Reaction R08575 (fsa), as in step 2 of module M00007.
10. From the product of step 8: Sedoheptulose 1,7-bisphosphate <=> Sedoheptulose 7-phosphate. Reaction R01845.
11. Sedoheptulose 7-phosphate + D-Glyceraldehyde 3-phosphate <=> D-Ribose 5-phosphate + D-Xylulose 5-phosphate. Reaction R01641 (tkt), as in step 3 of module M00007.
12. D-Ribose 5-phosphate <=> D-Ribulose 5-phosphate. Reaction R01056 (rpiA, rpiB), as in step 5 of module M00007.
13. From the product of step 11: D-Xylulose 5-phosphate <=> D-Ribulose 5-phosphate. Reaction R01529 (rpe), as in step 4 of module M00007.
14. D-Ribulose 5-phosphate <=> D-Ribulose 1,5-bisphosphate. Reaction R01523.

## Thiamine biosynthesis, prokaryotes, AIR (+ DXP/glycine) => TMP/TPP (module M00895, partly present)
1. Sulfur-carrier protein <=> Adenylyl-[sulfur-carrier protein]. Reaction R07459.
2. Adenylyl-[sulfur-carrier protein] <=> Thiocarboxy-[sulfur-carrier protein]. [Enzyme]-S-sulfanylcysteine + Adenylyl-[sulfur-carrier protein] + Reduced acceptor <=> AMP + Thiocarboxy-[sulfur-carrier protein] + [Enzyme]-cysteine + Acceptor (R07461, EC 2.8.1.4). Catalysed by tRNA uracil 4-sulfurtransferase: thiI (PD280_13830).
3. New starting compound: Glycine <=> Iminoglycine. Glycine + Oxygen <=> Iminoglycine + Hydrogen peroxide (R07463, EC 1.4.3.19). Catalysed by glycine oxidase: thiO (PD280_10640).
4. 1-Deoxy-D-xylulose 5-phosphate + Iminoglycine + Thiocarboxy-[sulfur-carrier protein] <=> 2-[(2R,5Z)-2-Carboxy-4-methylthiazol-5(2H)-ylidene]ethyl phosphate. Reaction R10247.
5. 2-[(2R,5Z)-2-Carboxy-4-methylthiazol-5(2H)-ylidene]ethyl phosphate <=> 2-(2-Carboxy-4-methylthiazol-5-yl)ethyl phosphate (R09977, EC 5.3.99.10). Catalysed by thiazole tautomerase (transcriptional regulator TenI): PD280_10635.
6. New starting compound: Aminoimidazole ribotide <=> 4-Amino-2-methyl-5-(phosphooxymethyl)pyrimidine. Reaction R03472.
7. 4-Amino-2-methyl-5-(phosphooxymethyl)pyrimidine <=> 4-Amino-5-hydroxymethyl-2-methylpyrimidine diphosphate. ATP + 4-Amino-2-methyl-5-(phosphooxymethyl)pyrimidine <=> ADP + 4-Amino-5-hydroxymethyl-2-methylpyrimidine diphosphate (R04509, EC 2.7.4.7). Catalysed by hydroxymethylpyrimidine/phosphomethylpyrimidine kinase: thiD (PD280_03350).
8. 4-Amino-5-hydroxymethyl-2-methylpyrimidine diphosphate + 2-(2-Carboxy-4-methylthiazol-5-yl)ethyl phosphate <=> Thiamin monophosphate. 4-Amino-5-hydroxymethyl-2-methylpyrimidine diphosphate + 2-(2-Carboxy-4-methylthiazol-5-yl)ethyl phosphate <=> Thiamin monophosphate + Diphosphate + CO2 (R10712, EC 2.5.1.3). Catalysed by thiamine-phosphate pyrophosphorylase: thiE (PD280_03360).
9. Thiamin monophosphate <=> Thiamin diphosphate. ATP + Thiamin monophosphate <=> ADP + Thiamin diphosphate (R00617, EC 2.7.4.16). Catalysed by thiamine-monophosphate kinase: thiL (PD280_02015).

## Lysine biosynthesis, acetyl-DAP pathway, aspartate => lysine (module M00525, partly present)
1. L-Aspartate <=> 4-Phospho-L-aspartate. Reaction R00480.
2. 4-Phospho-L-aspartate <=> L-Aspartate 4-semialdehyde. L-Aspartate 4-semialdehyde + Orthophosphate + NADP+ <=> 4-Phospho-L-aspartate + NADPH + H+ (R02291, EC 1.2.1.11). Catalysed by aspartate-semialdehyde dehydrogenase: asd (PD280_17785).
3. L-Aspartate 4-semialdehyde <=> (2S,4S)-4-Hydroxy-2,3,4,5-tetrahydrodipicolinate. L-Aspartate 4-semialdehyde + Pyruvate <=> (2S,4S)-4-Hydroxy-2,3,4,5-tetrahydrodipicolinate + H2O (R10147, EC 4.3.3.7). Catalysed by 4-hydroxy-tetrahydrodipicolinate synthase: dapA (PD280_10700), dapA (PD280_17775).
4. (2S,4S)-4-Hydroxy-2,3,4,5-tetrahydrodipicolinate <=> 2,3,4,5-Tetrahydrodipicolinate. Reaction R04198 or R04199.
5. 2,3,4,5-Tetrahydrodipicolinate <=> N-Acetyl-L-2-amino-6-oxopimelate. Reaction R04364.
6. N-Acetyl-L-2-amino-6-oxopimelate <=> N6-Acetyl-LL-2,6-diaminoheptanedioate. N6-Acetyl-LL-2,6-diaminoheptanedioate + 2-Oxoglutarate <=> N-Acetyl-L-2-amino-6-oxopimelate + L-Glutamate (R04467, EC 2.6.1.-). Catalysed by aminotransferase: PD280_18985.
7. N6-Acetyl-LL-2,6-diaminoheptanedioate <=> LL-2,6-Diaminoheptanedioate. Reaction R02733.
8. LL-2,6-Diaminoheptanedioate <=> meso-2,6-Diaminoheptanedioate (R02735, EC 5.1.1.7). Catalysed by diaminopimelate epimerase: dapF (PD280_13310).
9. meso-2,6-Diaminoheptanedioate <=> L-Lysine. meso-2,6-Diaminoheptanedioate <=> L-Lysine + CO2 (R00451, EC 4.1.1.20). Catalysed by diaminopimelate decarboxylase: lysA (PD280_15880).

## Heme biosynthesis, plants and bacteria, glutamate => heme (module M00121, partly present)
1. L-Glutamate <=> L-Glutamyl-tRNA(Glu). Reaction R05578.
2. L-Glutamyl-tRNA(Glu) <=> (S)-4-Amino-5-oxopentanoate. L-Glutamyl-tRNA(Glu) + NADPH + H+ <=> (S)-4-Amino-5-oxopentanoate + tRNA(Glu) + NADP+ (R04109, EC 1.2.1.70). Catalysed by glutamyl-tRNA reductase: hemA (PD280_14450).
3. (S)-4-Amino-5-oxopentanoate <=> 5-Aminolevulinate. Reaction R02272.
4. 5-Aminolevulinate <=> Porphobilinogen. Reaction R00036.
5. Porphobilinogen <=> Hydroxymethylbilane. 4 Porphobilinogen + H2O <=> Hydroxymethylbilane + 4 Ammonia (R00084, EC 2.5.1.61). Catalysed by hydroxymethylbilane synthase: hemC (PD280_14460).
6. Hydroxymethylbilane <=> Uroporphyrinogen III. Reaction R03165.
7. Uroporphyrinogen III <=> Coproporphyrinogen III. Uroporphyrinogen III <=> Coproporphyrinogen III + 4 CO2 (R03197, EC 4.1.1.37). Catalysed by uroporphyrinogen decarboxylase: hemE (PD280_20845).
8. Coproporphyrinogen III <=> Protoporphyrinogen IX. Reaction R03220 or R06895.
9. Protoporphyrinogen IX <=> Protoporphyrin. Protoporphyrinogen IX + 3 Oxygen <=> Protoporphyrin + 3 Hydrogen peroxide (R03222, EC 1.3.3.4). Catalysed by protoporphyrinogen/coproporphyrinogen III oxidase: hemY (PD280_20835).
10. Protoporphyrin <=> Heme. Protoporphyrin + Fe2+ <=> Heme + 2 H+ (R00310, EC 4.98.1.1). Catalysed by protoporphyrin/coproporphyrin ferrochelatase: hemH (PD280_20840).

## Heme biosynthesis, bacteria, glutamyl-tRNA => coproporphyrin III => heme (module M00926, partly present)
1. L-Glutamyl-tRNA(Glu) <=> (S)-4-Amino-5-oxopentanoate. Reaction R04109 (hemA), as in step 2 of module M00121.
2. (S)-4-Amino-5-oxopentanoate <=> 5-Aminolevulinate. Reaction R02272.
3. 5-Aminolevulinate <=> Porphobilinogen. Reaction R00036.
4. Porphobilinogen <=> Hydroxymethylbilane. Reaction R00084 (hemC), as in step 5 of module M00121.
5. Hydroxymethylbilane <=> Uroporphyrinogen III. Reaction R03165.
6. Uroporphyrinogen III <=> Coproporphyrinogen III. Reaction R03197 (hemE), as in step 7 of module M00121.
7. Coproporphyrinogen III <=> Coproporphyrin III. Coproporphyrinogen III + 3 Oxygen <=> Coproporphyrin III + 3 Hydrogen peroxide (R04178, EC 1.3.3.15). Catalysed by protoporphyrinogen/coproporphyrinogen III oxidase: hemY.
8. Coproporphyrin III <=> Fe-coproporphyrin III. Fe-coproporphyrin III + 2 H+ <=> Coproporphyrin III + Fe2+ (R11329, EC 4.99.1.9). Catalysed by protoporphyrin/coproporphyrin ferrochelatase: hemH.
9. Fe-coproporphyrin III <=> Heme. Reaction R11522.

## De novo pyrimidine biosynthesis, glutamine (+ PRPP) => UMP (module M00051, partly present)
1. L-Glutamine <=> Carbamoyl phosphate. 2 ATP + L-Glutamine + HCO3- + H2O <=> 2 ADP + Orthophosphate + L-Glutamate + Carbamoyl phosphate (R00575, EC 6.3.5.5). Catalysed by carbamoyl-phosphate synthase large subunit: carB (PD280_21645).
2. Carbamoyl phosphate <=> N-Carbamoyl-L-aspartate. Reaction R01397.
3. N-Carbamoyl-L-aspartate <=> (S)-Dihydroorotate. Reaction R01993.
4. (S)-Dihydroorotate <=> Orotate. (S)-Dihydroorotate + NAD+ <=> Orotate + H+ + NADH (R01869, EC 1.3.1.14). Catalysed by dihydroorotate dehydrogenase (NAD+) catalytic subunit: PD280_18410.
5. Orotate + 5-Phospho-alpha-D-ribose 1-diphosphate <=> Orotidine 5'-phosphate. Orotidine 5'-phosphate + Diphosphate <=> Orotate + 5-Phospho-alpha-D-ribose 1-diphosphate (R01870, EC 2.4.2.10). Catalysed by orotate phosphoribosyltransferase: pyrE (PD280_18400).
6. Orotidine 5'-phosphate <=> UMP. Orotidine 5'-phosphate <=> UMP + CO2 (R00965, EC 4.1.1.23). Catalysed by orotidine-5'-phosphate decarboxylase: pyrF (PD280_18405).

## Deoxyribonucleotide biosynthesis, ADP/GDP/CDP/UDP => dATP/dGTP/dCTP/dUTP (module M00053, partly present)
1. ADP <=> dADP. Reaction R02017.
2. dADP <=> dATP. ATP + dADP <=> ADP + dATP (R01137, EC 2.7.4.6). Catalysed by nucleoside-diphosphate kinase: ndk (PD280_16140).
3. New starting compound: GDP <=> dGDP. Reaction R02019.
4. dGDP <=> dGTP. ATP + dGDP <=> ADP + dGTP (R01857, EC 2.7.4.6). Catalysed by nucleoside-diphosphate kinase: ndk.
5. New starting compound: CDP <=> dCDP. Reaction R02024.
6. dCDP <=> dCTP. ATP + dCDP <=> ADP + dCTP (R02326, EC 2.7.4.6). Catalysed by nucleoside-diphosphate kinase: ndk.
7. New starting compound: UDP <=> dUDP. Reaction R02018.
8. dUDP <=> dUTP. ATP + dUDP <=> ADP + dUTP (R02331, EC 2.7.4.6). Catalysed by nucleoside-diphosphate kinase: ndk.

## Glycolysis, core module involving three-carbon compounds (module M00002, partly present)
1. Glycerone phosphate <=> D-Glyceraldehyde 3-phosphate. Reaction R01015 (tpiA), as in step 4 of module M00165.
2. D-Glyceraldehyde 3-phosphate <=> 3-Phospho-D-glyceroyl phosphate. Reaction R01061 or R01063.
3. 3-Phospho-D-glyceroyl phosphate <=> 3-Phospho-D-glycerate. Reaction R01512.
4. 3-Phospho-D-glycerate <=> 2-Phospho-D-glycerate. 2-Phospho-D-glycerate <=> 3-Phospho-D-glycerate (R01518, EC 5.4.2.12). Catalysed by 2,3-bisphosphoglycerate-independent phosphoglycerate mutase: gpmI (PD280_12590).
5. 2-Phospho-D-glycerate <=> Phosphoenolpyruvate. 2-Phospho-D-glycerate <=> Phosphoenolpyruvate + H2O (R00658, EC 4.2.1.11). Catalysed by enolase 1/2/3: eno (PD280_12595).
6. Phosphoenolpyruvate <=> Pyruvate. ATP + Pyruvate <=> ADP + Phosphoenolpyruvate (R00200, EC 2.7.1.40). Catalysed by pyruvate kinase: pyk (PD280_13975).

## NAD biosynthesis, aspartate => quinolinate => NAD (module M00115, partly present)
1. L-Aspartate <=> Iminoaspartate. L-Aspartate + Oxygen <=> Iminoaspartate + Hydrogen peroxide (R00481, EC 1.4.3.16). Catalysed by L-aspartate oxidase: nadB (PD280_03200).
2. Iminoaspartate <=> Quinolinate. Quinolinate + 2 H2O + Orthophosphate <=> Iminoaspartate + Glycerone phosphate (R04292, EC 2.5.1.72). Catalysed by quinolinate synthase: nadA (PD280_03210).
3. Quinolinate <=> Nicotinate D-ribonucleotide. Nicotinate D-ribonucleotide + Diphosphate + CO2 <=> Quinolinate + 5-Phospho-alpha-D-ribose 1-diphosphate (R03348, EC 2.4.2.19). Catalysed by nicotinate-nucleotide pyrophosphorylase (carboxylating): nadC (PD280_03205).
4. Nicotinate D-ribonucleotide <=> Deamino-NAD+. Reaction R03005.
5. Deamino-NAD+ <=> NAD+. ATP + Deamino-NAD+ + Ammonia <=> AMP + Diphosphate + NAD+ (R00189, EC 6.3.1.5). Catalysed by NAD+ synthase: nadE (PD280_14645).

## Adenine ribonucleotide degradation, AMP => Urate (module M00958, partly present)
1. AMP <=> IMP. Reaction R00181.
2. IMP <=> Inosine. IMP + H2O <=> Inosine + Orthophosphate (R01126, EC 3.1.3.5). Catalysed by 5'/3'-nucleotidase: surE (PD280_04690).
3. From the substrate of step 1: AMP <=> Adenosine. AMP + H2O <=> Adenosine + Orthophosphate (R00183, EC 3.1.3.5). Catalysed by 5'/3'-nucleotidase: surE.
4. Adenosine <=> Inosine. Adenosine + H2O <=> Inosine + Ammonia (R01560, EC 3.5.4.4). Catalysed by purine-nucleoside/S-methyl-5'-thioadenosine phosphorylase / adenosine deaminase: pgeF (PD280_18520).
5. Inosine <=> Hypoxanthine. Inosine + Orthophosphate <=> Hypoxanthine + alpha-D-Ribose 1-phosphate (R01863, EC 2.4.2.1). Catalysed by purine-nucleoside/S-methyl-5'-thioadenosine phosphorylase / adenosine deaminase: pgeF.
6. Hypoxanthine <=> Xanthine. Reaction R01768 or R01769.
7. Xanthine <=> Urate. Reaction R02103 or R02107.

## Guanine ribonucleotide biosynthesis, IMP => GDP,GTP (module M00050, partly present)
1. IMP <=> Xanthosine 5'-phosphate. IMP + NAD+ + H2O <=> Xanthosine 5'-phosphate + NADH + H+ (R01130, EC 1.1.1.205). Catalysed by IMP dehydrogenase: guaB (PD280_06475).
2. Xanthosine 5'-phosphate <=> GMP. Reaction R01230 or R01231.
3. GMP <=> GDP. ATP + GMP <=> ADP + GDP (R00332, EC 2.7.4.8). Catalysed by guanylate kinase: gmk (PD280_18355).
4. GDP <=> GTP. ATP + GDP <=> ADP + GTP (R00330, EC 2.7.4.6). Catalysed by nucleoside-diphosphate kinase: ndk.

## Pyrimidine ribonucleotide biosynthesis, UMP => UDP/UTP,CDP/CTP (module M00052, partly present)
1. UMP <=> UDP. ATP + UMP <=> ADP + UDP (R00158, EC 2.7.4.22). Catalysed by uridylate kinase: pyrH (PD280_17905).
2. UDP <=> UTP. ATP + UDP <=> ADP + UTP (R00156, EC 2.7.4.6). Catalysed by nucleoside-diphosphate kinase: ndk.
3. UTP <=> CTP. Reaction R00571 or R00573.
4. CTP <=> CDP. ATP + CDP <=> ADP + CTP (R00570, EC 2.7.4.6). Catalysed by nucleoside-diphosphate kinase: ndk.

## Histidine degradation, histidine => N-formiminoglutamate => glutamate (module M00045, partly present)
1. L-Histidine <=> Urocanate. L-Histidine <=> Urocanate + Ammonia (R01168, EC 4.3.1.3). Catalysed by histidine ammonia-lyase: hutH (PD280_10725).
2. Urocanate <=> 4-Imidazolone-5-propanoate. Reaction R02914.
3. 4-Imidazolone-5-propanoate <=> N-Formimino-L-glutamate. 4-Imidazolone-5-propanoate + H2O <=> N-Formimino-L-glutamate (R02288, EC 3.5.2.7). Catalysed by imidazolonepropionase: hutI (PD280_10715).
4. N-Formimino-L-glutamate <=> N-Formyl-L-glutamate. Reaction R02286.
5. N-Formyl-L-glutamate <=> L-Glutamate. Reaction R00525.
* Alternative to steps 4-5: N-Formimino-L-glutamate <=> L-Glutamate. N-Formimino-L-glutamate + H2O <=> L-Glutamate + Formamide (R02285, EC 3.5.3.8). Catalysed by formiminoglutamase: hutG (PD280_10745).

## Glyoxylate cycle (module M00012, partly present)
1. Acetyl-CoA + Oxaloacetate <=> Citrate. Citrate + CoA <=> Acetyl-CoA + H2O + Oxaloacetate (R00351, EC 2.3.3.1, 2.3.3.5). Catalysed by citrate synthase: mmgD (PD280_00620); 2-methylcitrate synthase: citZ (PD280_13990).
2. Citrate <=> cis-Aconitate. Reaction R01325.
3. cis-Aconitate <=> Isocitrate. Reaction R01900.
4. Isocitrate <=> Glyoxylate. Isocitrate <=> Succinate + Glyoxylate (R00479, EC 4.1.3.1). Catalysed by isocitrate/methylisocitrate lyase: aceA (PD280_12855).
5. Acetyl-CoA + Glyoxylate <=> (S)-Malate. Reaction R00472 or R00473 then R10612.
6. (S)-Malate <=> Oxaloacetate. (S)-Malate + NAD+ <=> Oxaloacetate + NADH + H+ (R00342, EC 1.1.1.37). Catalysed by malate dehydrogenase: mdh (PD280_14000).

## Threonine biosynthesis, aspartate => homoserine => threonine (module M00018, partly present)
1. L-Aspartate <=> 4-Phospho-L-aspartate. Reaction R00480.
2. 4-Phospho-L-aspartate <=> L-Aspartate 4-semialdehyde. Reaction R02291 (asd), as in step 2 of module M00525.
3. L-Aspartate 4-semialdehyde <=> L-Homoserine. Reaction R01773 or R01775.
4. L-Homoserine <=> O-Phospho-L-homoserine. ATP + L-Homoserine <=> ADP + O-Phospho-L-homoserine (R01771, EC 2.7.1.39). Catalysed by homoserine kinase: thrB (PD280_03480).
5. O-Phospho-L-homoserine <=> L-Threonine. O-Phospho-L-homoserine + H2O <=> L-Threonine + Orthophosphate (R01466, EC 4.2.3.1). Catalysed by threonine synthase: thrC (PD280_03475).

## Coenzyme A biosynthesis, pantothenate => CoA (module M00120, partly present)
1. Pantothenate <=> D-4'-Phosphopantothenate. ATP + Pantothenate <=> ADP + D-4'-Phosphopantothenate (R03018, EC 2.7.1.33). Catalysed by type II pantothenate kinase: coaW (PD280_10970).
2. D-4'-Phosphopantothenate <=> (R)-4'-Phosphopantothenoyl-L-cysteine. Reaction R04230 or R04231.
3. (R)-4'-Phosphopantothenoyl-L-cysteine <=> Pantetheine 4'-phosphate. Reaction R03269.
4. Pantetheine 4'-phosphate <=> Dephospho-CoA. ATP + Pantetheine 4'-phosphate <=> Diphosphate + Dephospho-CoA (R03035, EC 2.7.7.3). Catalysed by pantetheine-phosphate adenylyltransferase: coaD (PD280_18655).
5. Dephospho-CoA <=> CoA. ATP + Dephospho-CoA <=> ADP + CoA (R00130, EC 2.7.1.24). Catalysed by dephospho-CoA kinase: coaE (PD280_14030).

## Biotin biosynthesis, pimeloyl-ACP/CoA => biotin (module M00123, partly present)
1. Pimeloyl-[acyl-carrier protein] <=> 8-Amino-7-oxononanoate. Reaction R10124.
2. New starting compound: Pimeloyl-CoA <=> 8-Amino-7-oxononanoate. Reaction R03210.
3. 8-Amino-7-oxononanoate <=> 7,8-Diaminononanoate. Reaction R03231.
* Alternative to step 3: 8-Amino-7-oxononanoate <=> 7,8-Diaminononanoate. L-Lysine + 8-Amino-7-oxononanoate <=> L-2-Aminoadipate 6-semialdehyde + 7,8-Diaminononanoate (R10699, EC 2.6.1.105). Catalysed by lysine---8-amino-7-oxononanoate aminotransferase: bioA (PD280_05945).
4. 7,8-Diaminononanoate <=> Dethiobiotin. ATP + 7,8-Diaminononanoate + CO2 <=> ADP + Orthophosphate + Dethiobiotin (R03182, EC 6.3.3.3). Catalysed by dethiobiotin synthetase: bioD (PD280_05950).
5. Dethiobiotin <=> Biotin. Dethiobiotin + Sulfur donor + 2 S-Adenosyl-L-methionine + 2 e- + 2 H+ <=> Biotin + 2 L-Methionine + 2 5'-Deoxyadenosine (R01078, EC 2.8.1.6). Catalysed by biotin synthase: bioB (PD280_05960).

## Glycine cleavage system (module M00621, partly present)
1. Glycine + Lipoylprotein <=> [Protein]-S8-aminomethyldihydrolipoyllysine + CO2. Reaction R03425.
2. [Protein]-S8-aminomethyldihydrolipoyllysine + Tetrahydrofolate <=> Dihydrolipoylprotein + 5,10-Methylenetetrahydrofolate + Ammonia (R04125, EC 2.1.2.10). Catalysed by glycine cleavage system T protein (aminomethyltransferase): gcvT (PD280_15480).
3. Dihydrolipoylprotein <=> Lipoylprotein. Dihydrolipoylprotein + NAD+ <=> Lipoylprotein + NADH + H+ (R03815, EC 1.8.1.4). Catalysed by dihydrolipoyl dehydrogenase: PD280_04125, lpdA (PD280_17035).
4. From the substrate of step 2: Glycine + Tetrahydrofolate <=> Ammonia + 5,10-Methylenetetrahydrofolate. Glycine + Tetrahydrofolate + NAD+ <=> 5,10-Methylenetetrahydrofolate + Ammonia + CO2 + NADH + H+ (R01221, EC 1.4.1.27). Catalysed by dihydrolipoyl dehydrogenase: PD280_04125, lpdA; glycine cleavage system T protein (aminomethyltransferase): gcvT.

## Thiamine salvage pathway, HMP/HET => TMP (module M00899, partly present)
1. 5-(2-Hydroxyethyl)-4-methylthiazole <=> 4-Methyl-5-(2-phosphooxyethyl)thiazole. Reaction R04448.
2. New starting compound: 4-Amino-5-hydroxymethyl-2-methylpyrimidine <=> 4-Amino-2-methyl-5-(phosphooxymethyl)pyrimidine. ATP + 4-Amino-5-hydroxymethyl-2-methylpyrimidine <=> ADP + 4-Amino-2-methyl-5-(phosphooxymethyl)pyrimidine (R03471, EC 2.7.1.49). Catalysed by hydroxymethylpyrimidine/phosphomethylpyrimidine kinase: thiD.
3. 4-Amino-2-methyl-5-(phosphooxymethyl)pyrimidine <=> 4-Amino-5-hydroxymethyl-2-methylpyrimidine diphosphate. Reaction R04509 (thiD), as in step 7 of module M00895.
4. 4-Amino-5-hydroxymethyl-2-methylpyrimidine diphosphate + 4-Methyl-5-(2-phosphooxyethyl)thiazole <=> Thiamin monophosphate. 4-Amino-5-hydroxymethyl-2-methylpyrimidine diphosphate + 4-Methyl-5-(2-phosphooxyethyl)thiazole <=> Diphosphate + Thiamin monophosphate (R03223, EC 2.5.1.3). Catalysed by thiamine-phosphate pyrophosphorylase: thiE.

## Adenine ribonucleotide biosynthesis, IMP => ADP,ATP (module M00049, partly present)
1. IMP <=> N6-(1,2-Dicarboxyethyl)-AMP. Reaction R01135.
2. N6-(1,2-Dicarboxyethyl)-AMP <=> AMP. N6-(1,2-Dicarboxyethyl)-AMP <=> Fumarate + AMP (R01083, EC 4.3.2.2). Catalysed by adenylosuccinate lyase: purB (PD280_01125).
3. AMP => ADP. Reaction R00127 or R00333.
4. ADP <=> ATP. ATP + NDP <=> ADP + Nucleoside triphosphate (R00331, EC 2.7.4.6). Catalysed by nucleoside-diphosphate kinase: ndk.

## Polyamine biosynthesis, arginine => agmatine => putrescine => spermidine (module M00133, partly present)
1. L-Arginine <=> Agmatine. Reaction R00566.
2. Agmatine <=> Putrescine. Agmatine + H2O <=> Putrescine + Urea (R01157, EC 3.5.3.11). Catalysed by agmatinase: speB (PD280_09350).
